One subsystem of iCW773 (HanhanXioyoge/ECOMAP), a genome-scale metabolic model of Corynebacterium glutamicum ATCC 13032: 10 reactions and 13 genes.

1. Alanyl aminopeptidase (cys-gly), EC 3.4.11.1, 3.4.11.2, 3.4.11.23, 3.4.13.-, 3.4.13.18
   H2O + Cys-Gly => L-Cysteine + Glycine  (cytosol)
   Genes: cg2662 or cg2419

2. 3-mercaptopyruvate sulfurtransferase, EC 2.8.1.2
   Hydrogen cyanide + Mercaptopyruvate => H+ + Pyruvate + Thiocyanate  (cytosol)
   Genes: cg1613 or cg0803 or cg3074

3. Sulfate adenyltransferase, EC 2.7.7.4
   ATP + H2O + GTP + Sulfate => Diphosphate + Phosphate + GDP + Adenosine 5'-phosphosulfate  (cytosol)
   Genes: cg3114 and cg3115

4. Adenylyl-sulfate kinase, EC 2.7.1.25
   ATP + Adenosine 5'-phosphosulfate => H+ + ADP + 3'-Phosphoadenylyl sulfate  (cytosol)

5. Phosphoadenylyl-sulfate reductase (thioredoxin), EC 1.8.4.8
   Reduced thioredoxin + 3'-Phosphoadenylyl sulfate => 2 H+ + Oxidized thioredoxin + Adenosine 3',5'-bisphosphate + Sulfite  (cytosol)
   Genes: cg3116

6. 3',5'-bisphosphate nucleotidase, EC 3.1.3.7, 3.1.3.97
   H2O + Adenosine 3',5'-bisphosphate => AMP + Phosphate  (cytosol)
   Genes: cg0967

7. SULRi, EC 1.8.2.2
   5 H+ + 3 NADPH + Sulfite => 3 H2O + 3 NADP+ + Hydrogen sulfide  (cytosol)
   Genes: cg3118 and cg3119

8. Cysteine synthase, EC 2.5.1.47, 2.5.1.65
   Hydrogen sulfide + O-Acetyl-L-serine => H+ + L-Cysteine + Acetate  (cytosol)
   Genes: cg2833

9. Phosphoadenylyl-sulfate reductase (glutaredoxin), EC 1.8.4.8
   glutaredoxin (reduced) + 3'-Phosphoadenylyl sulfate => glutaredoxin (oxidized) + 2 H+ + Adenosine 3',5'-bisphosphate + Sulfite  (cytosol)
   Genes: cg3116

10. Serine O-acetyltransferase, EC 2.3.1.30
   Acetyl-CoA + L-Serine <=> CoA + O-Acetyl-L-serine  (cytosol)
   Genes: cg2834

Genes: cg2662, cg2419, cg0967, cg2833, cg1613, cg0803, cg3074, cg3116, cg3114, cg3115, cg2834, cg3118, cg3119

Subsystem: Cysteine Metabolism